A KEGG organism pathway
Organism: Bordetella genomosp. 13 (Prokaryotes > Bacteria > Betaproteobacteria > Bordetella)
Derived from the reference map by orthology, which does not show that the pathway is active here.
Only part of this genome's gene assignments is listed here.

Reactions
* Palmitoyl-CoA => Hexadecanoic acid. Palmitoyl-CoA + H2O <=> CoA + Hexadecanoic acid (R01274, EC 3.1.2.-). Catalysed by acyl-CoA thioesterase: CAL15_19885.

This pathway is Biosynthesis of unsaturated fatty acids - Bordetella genomosp. 13.
KEGG pathway bgm01040
Class: Metabolism > Lipid metabolism
